Reactions with no subsystem in Lactobacillus hominis DSM 23910 = CRBIP 24.179 (part 2 of 2)
Subsystem of Lactobacillus hominis DSM 23910 = CRBIP 24.179 (Tjmoutinho/Lactobacillus), a genome-scale metabolic model of Lactobacillus hominis DSM 23910 = CRBIP 24.179. It holds 240 reactions and 176 genes.

- H+ + dATP + GMP ⇌ GDP + dADP in the cytosol. guanylate kinase (GMP:dATP), encoded by 1423758_._3_._peg_._873.
- NAD + 5beta-Cholestane-3alpha,7alpha,26-triol ⇌ NADH + H+ + 3alpha,7alpha-Dihydroxy-5beta-cholestan-26-al in the cytosol. rxn03282 (EC 1.1.1.1), encoded by 1423758_._3_._peg_._662 or 1423758_._3_._peg_._962.
- H2O + Brachiose → 2 D-Glucose in the cytosol. Isomaltose 6-alpha-D-glucanohydrolase (EC 3.2.1.10), encoded by 1423758_._3_._peg_._688.
- → RNA transcription in the cytosol. RNA transcription, encoded by 1423758_._3_._peg_._1325 and 1423758_._3_._peg_._1326 and 1423758_._3_._peg_._1358 and 1423758_._3_._peg_._1629 and 1423758_._3_._peg_._1736 and 1423758_._3_._peg_._1769 and 1423758_._3_._peg_._1770 and 1423758_._3_._peg_._203 and 1423758_._3_._peg_._240.
- CTP + 1,2-didodecanoyl-sn-glycerol 3-phosphate ⇌ PPi + H+ + CDP-1,2-didodecanoylglycerol in the cytosol. CDP-diacylglycerol synthetase (n-C12:0) (EC 2.7.7.41), encoded by 1423758_._3_._peg_._208.
- alpha-D-Hexose 1-phosphate ⇌ alpha-D-Hexose 6-phosphate in the cytosol. alpha-D-Hexose 1-phosphate 1,6-phosphomutase (EC 5.4.2.2), encoded by 1423758_._3_._peg_._685.
- NAD + Formaldehyde + Mycothiol ⇌ NADH + H+ + S-Formylmycothiol in the cytosol. formaldehyde:NAD+ oxidoreductase (mycothiol-formylating) (EC 1.2.1.-, 1.2.1.66), encoded by 1423758_._3_._peg_._159.
- H2O + Ala-Leu → L-Alanine + L-Leucine in the cytosol. aminopeptidase (EC 3.4.13.18), encoded by 1423758_._3_._peg_._594 or 1423758_._3_._peg_._885.
- 24 CDPglycerol + Diglucosyl-1,2 diisotetradecanoylglycerol ⇌ 24 CMP + 24 H+ + Isotetradecanoyllipoteichoic acid (n=24), linked, unsubstituted in the cytosol. isotetradecanoyl-lipoteichoic acid synthesis (n=24), linked, unsubstituted (EC 2.7.8.12), encoded by 1423758_._3_._peg_._1906.
- 24 ATP + 24 D-Alanine + Isotetradecanoyllipoteichoic acid (n=24), linked, unsubstituted → 24 PPi + 24 AMP + 48 H+ + Isotetradecanoyllipoteichoic acid (n=24), linked, D-alanine substituted in the cytosol. isotetradecanoyl-lipoteichoic acid synthesis (n=24), unlinked, D-alanine substituted, encoded by 1423758_._3_._peg_._1811.
- 24 UDP-glucose + Isotetradecanoyllipoteichoic acid (n=24), linked, unsubstituted ⇌ 24 UDP + Isotetradecanoyllipoteichoic acid (n=24), linked, glucose substituted in the cytosol. isotetradecanoyl-lipoteichoic acid synthesis (n=24), linked, glucose substituted (EC 2.4.1.52), encoded by 1423758_._3_._peg_._1903.
- NAD + Secondary alcohol ⇌ NADH + H+ + Ketone in the cytosol. Secondary_alcohol:NAD+ oxidoreductase (EC 1.1.1.1), encoded by 1423758_._3_._peg_._662 or 1423758_._3_._peg_._962.
- → Protein biosynthesis in the cytosol. Protein biosynthesis, encoded by (1423758_._3_._peg_._1227 or 1423758_._3_._peg_._1345) and (1423758_._3_._peg_._1406 or 1423758_._3_._peg_._993) and 1423758_._3_._peg_._1013 and 1423758_._3_._peg_._1014 and 1423758_._3_._peg_._1020 and 1423758_._3_._peg_._1047 and 1423758_._3_._peg_._106 and 1423758_._3_._peg_._1117 and 1423758_._3_._peg_._1125 and 1423758_._3_._peg_._1126 and 1423758_._3_._peg_._1235 and 1423758_._3_._peg_._1260 and 1423758_._3_._peg_._1264 and 1423758_._3_._peg_._1306 and 1423758_._3_._peg_._1318 and 1423758_._3_._peg_._1322 and 1423758_._3_._peg_._1328 and 1423758_._3_._peg_._1329 and 1423758_._3_._peg_._1331 and 1423758_._3_._peg_._1332 and 1423758_._3_._peg_._1333 and 1423758_._3_._peg_._1334 and 1423758_._3_._peg_._1335 and 1423758_._3_._peg_._1336 and 1423758_._3_._peg_._1337 and 1423758_._3_._peg_._1338 and 1423758_._3_._peg_._1339 and 1423758_._3_._peg_._1340 and 1423758_._3_._peg_._1341 and 1423758_._3_._peg_._1342 and 1423758_._3_._peg_._1343 and 1423758_._3_._peg_._1344 and 1423758_._3_._peg_._1346 and 1423758_._3_._peg_._1347 and 1423758_._3_._peg_._1348 and 1423758_._3_._peg_._1349 and 1423758_._3_._peg_._1350 and 1423758_._3_._peg_._1351 and 1423758_._3_._peg_._1355 and 1423758_._3_._peg_._1356 and 1423758_._3_._peg_._1357 and 1423758_._3_._peg_._1359 and 1423758_._3_._peg_._1364 and 1423758_._3_._peg_._1365 and 1423758_._3_._peg_._1390 and 1423758_._3_._peg_._1391 and 1423758_._3_._peg_._1410 and 1423758_._3_._peg_._1414 and 1423758_._3_._peg_._1462 and 1423758_._3_._peg_._1620 and 1423758_._3_._peg_._1626 and 1423758_._3_._peg_._1627 and 1423758_._3_._peg_._1649 and 1423758_._3_._peg_._1737 and 1423758_._3_._peg_._1744 and 1423758_._3_._peg_._1746 and 1423758_._3_._peg_._1749 and 1423758_._3_._peg_._1889 and 1423758_._3_._peg_._1890 and 1423758_._3_._peg_._1891 and 1423758_._3_._peg_._213 and 1423758_._3_._peg_._230 and 1423758_._3_._peg_._233 and 1423758_._3_._peg_._301 and 1423758_._3_._peg_._302 and 1423758_._3_._peg_._327 and 1423758_._3_._peg_._350 and 1423758_._3_._peg_._355 and 1423758_._3_._peg_._553 and 1423758_._3_._peg_._863 and 1423758_._3_._peg_._870 and 1423758_._3_._peg_._886 and 1423758_._3_._peg_._887 and 1423758_._3_._peg_._998 and 1423758_._3_._peg_._999.
- CTP + 1,2-dihexadec-9-enoyl-sn-glycerol 3-phosphate ⇌ PPi + H+ + CDP-1,2-dihexadec-9-enoylglycerol in the cytosol. CDP-diacylglycerol synthetase (n-C16:1) (EC 2.7.7.41), encoded by 1423758_._3_._peg_._208.
- CTP + 1,2-dianteisopentadecanoyl-sn-glycerol 3-phosphate ⇌ PPi + H+ + CDP-1,2-dianteisopentadecanoylglycerol in the cytosol. anteisopentadecanoyl-phosphatidate cytidylyltransferase (EC 2.7.7.41), encoded by 1423758_._3_._peg_._208.
- 5 H2O + Dextrin → 6 D-Glucose in the cytosol. Maltodextrin glucosidase (dextrin), encoded by 1423758_._3_._peg_._688.
- UDP-glucosamine ⇌ UDP-galactosamine in the cytosol. UDPglucosamine 4-epimerase (EC 5.1.3.16), encoded by 1423758_._3_._peg_._654.
- H2O + Arbutin-6P ⇌ D-glucose-6-phosphate + Quinol in the cytosol. Arbutin 6-phosphate glucohydrolase (EC 3.2.1.86), encoded by 1423758_._3_._peg_._1246 or 1423758_._3_._peg_._1250 or 1423758_._3_._peg_._1254 or 1423758_._3_._peg_._1512 or 1423758_._3_._peg_._259 or 1423758_._3_._peg_._698.
- H2O + Salicin-6P → D-glucose-6-phosphate + Saligenin in the cytosol. 6-phospho-beta-glucosidase, encoded by 1423758_._3_._peg_._1246 or 1423758_._3_._peg_._1250 or 1423758_._3_._peg_._1254 or 1423758_._3_._peg_._1512 or 1423758_._3_._peg_._259 or 1423758_._3_._peg_._698.
- ATP + Phycite ⇌ ADP + D-Erythritol 4-phosphate in the cytosol. ATP:erythritol 4-phosphotransferase (EC 2.7.1.27), encoded by 1423758_._3_._peg_._691.
- H2O + 5-Hydroxyisourate → CO2 + H+ + (R)-Allantoin in the cytosol. rxn04132, no gene assigned.
- L-Lactate + Menaquinone 8 → Pyruvate + Menaquinol 8 in the cytosol. L-Lactate dehydrogenase (menaquinone) (EC 1.1.2.3), encoded by 1423758_._3_._peg_._1136 or 1423758_._3_._peg_._1312 or 1423758_._3_._peg_._1495.
- 24 CDPglycerol + Diglucosyl-1,2 dianteisopentadecanoylglycerol ⇌ 24 CMP + 24 H+ + Anteisopentadecanoyllipoteichoic acid (n=24), linked, unsubstituted in the cytosol. anteisopentadecanoyl-lipoteichoic acid synthesis (n=24), linked, unsubstituted (EC 2.7.8.12), encoded by 1423758_._3_._peg_._1906.
- 24 UDP-glucose + Anteisopentadecanoyllipoteichoic acid (n=24), linked, unsubstituted ⇌ 24 UDP + Anteisopentadecanoyllipoteichoic acid (n=24), linked, glucose substituted in the cytosol. anteisopentadecanoyl-lipoteichoic acid synthesis (n=24), linked, glucose substituted (EC 2.4.1.52), encoded by 1423758_._3_._peg_._1903.
- 24 ATP + 24 D-Alanine + Anteisopentadecanoyllipoteichoic acid (n=24), linked, unsubstituted → 24 PPi + 24 AMP + 47 H+ + Anteisopentadecanoyllipoteichoic acid (n=24), linked, D-alanine substituted in the cytosol. anteisopentadecanoyl-lipoteichoic acid synthesis (n=24), unlinked, D-alanine substituted, encoded by 1423758_._3_._peg_._1811.
- ATP + Protein histidine ⇌ ADP + H+ + Protein N-pros-phosphohistidine in the cytosol. ATP:protein-L-histidine N(pi)-phosphotransferase (EC 2.7.13.1), encoded by 1423758_._3_._peg_._402.
- CTP + 1,2-dioctadec-11-enoyl-sn-glycerol 3-phosphate ⇌ PPi + H+ + CDP-1,2-dioctadec-11-enoylglycerol in the cytosol. CDP-diacylglycerol synthetase (n-C18:1) (EC 2.7.7.41), encoded by 1423758_._3_._peg_._208.
- CMP-N-acetylneuraminate + GM2 ⇌ CMP + H+ + GD2 in the cytosol. rxn06750 (EC 2.4.99.8), encoded by 1423758_._3_._peg_._878.
- CTP + 1,2-dihexadecanoyl-sn-glycerol 3-phosphate ⇌ PPi + H+ + CDP-1,2-dihexadecanoylglycerol in the cytosol. CDP-diacylglycerol synthetase (n-C16:0) (EC 2.7.7.41), encoded by 1423758_._3_._peg_._208.
- Isopentenyldiphosphate + pendp → PPi + H+ + all-trans-Hexaprenyl diphosphate in the cytosol. PPTT (EC 2.5.1.-, 2.5.1.33), encoded by 1423758_._3_._peg_._1400 or 1423758_._3_._peg_._1401.
- Isopentenyldiphosphate + all-trans-Hexaprenyl diphosphate → PPi + H+ + all-trans-Heptaprenyl diphosphate in the cytosol. trans-hexaprenyltranstransferase (EC 2.5.1.-, 2.5.1.30), encoded by 1423758_._3_._peg_._1400 and 1423758_._3_._peg_._1401.
- Isopentenyldiphosphate + all-trans-Heptaprenyl diphosphate → PPi + H+ + Farnesylfarnesylgeraniol in the cytosol. rxn12008 (EC 2.5.1.-), no gene assigned.
- Protein serine ⇌ [Protein]-D-serine in the cytosol. [Protein]-L-serine epimerase (EC 5.1.1.16), encoded by 1423758_._3_._peg_._1470.
- ADP + ribose-5-phosphate ⇌ Phosphate + ADPribose in the cytosol. ADP:D-ribose-5-phosphate adenylyltransferase (EC 2.7.7.35), encoded by 1423758_._3_._peg_._1907.
- 24 CDPglycerol + Diglucosyl-1,2 diisopentadecanoylglycerol ⇌ 24 CMP + 24 H+ + Isopentadecanoyllipoteichoic acid (n=24), linked, unsubstituted in the cytosol. isopentadecanoyl-lipoteichoic acid synthesis (n=24), linked, unsubstituted (EC 2.7.8.12), encoded by 1423758_._3_._peg_._1906.
- 24 UDP-glucose + Isopentadecanoyllipoteichoic acid (n=24), linked, unsubstituted ⇌ 24 UDP + Isopentadecanoyllipoteichoic acid (n=24), linked, glucose substituted in the cytosol. isopentadecanoyl-lipoteichoic acid synthesis (n=24), linked, glucose substituted (EC 2.4.1.52), encoded by 1423758_._3_._peg_._1903.
- 24 ATP + 24 D-Alanine + Isopentadecanoyllipoteichoic acid (n=24), linked, unsubstituted → 24 PPi + 24 AMP + 48 H+ + Isopentadecanoyllipoteichoic acid (n=24), linked, D-alanine substituted in the cytosol. isopentadecanoyl-lipoteichoic acid synthesis (n=24), unlinked, D-alanine substituted, encoded by 1423758_._3_._peg_._1811.
- CMP-N-acetylneuraminate + alpha-N-Acetylneuraminyl-2,3-beta-D-galactosyl-R ⇌ CMP + H+ + alpha-N-Acetylneuraminyl-2,8-alpha-N-acetylneuraminyl-2,3-beta-D- galactosyl-R in the cytosol. CMP-N-acetylneuraminate:alpha-N-acetylneuraminyl-2,3-beta-D-galactoside alpha-2,8-N-acetylneuraminyltransferase (EC 2.4.99.8), encoded by 1423758_._3_._peg_._878.
- H2O + S-Methyl-3-phospho-1-thio-D-glycerate ⇌ Phosphate + H+ + S-Methyl-1-thio-D-glycerate in the cytosol. S-Methyl-3-phospho-1-thio-D-glycerate phosphohydrolase (EC 3.1.3.14), encoded by 1423758_._3_._peg_._744.
- 3-Lysolecithin ⇌ 2-Lysolecithin in the cytosol. Lysolecithin 2,3-acylmutase (EC 5.4.1.1), encoded by 1423758_._3_._peg_._418.
- CTP + 1,2-diisopentadecanoyl-sn-glycerol 3-phosphate ⇌ PPi + H+ + CDP-1,2-diisopentadecanoylglycerol in the cytosol. isopentadecanoyl-phosphatidate cytidylyltransferase (EC 2.7.7.41), encoded by 1423758_._3_._peg_._208.
- NAD + Dihydrolipoamide ⇌ NADH + H+ + Lipoamide in the cytosol. Dihydrolipoamide:NAD+ oxidoreductase (EC 1.8.1.4), encoded by 1423758_._3_._peg_._653.
- H2O + cellobiose 6-phoshate → D-Glucose + D-glucose-6-phosphate in the cytosol. 6-phospho-beta-D-glucosyl-(1->4)-D-glucose 6-phosphoglucohydrolase (EC 3.2.1.86), encoded by (1423758_._3_._peg_._1246 or 1423758_._3_._peg_._1250 or 1423758_._3_._peg_._1254 or 1423758_._3_._peg_._1512 or 1423758_._3_._peg_._259 or 1423758_._3_._peg_._698) or (1423758_._3_._peg_._1246 or 1423758_._3_._peg_._1250 or 1423758_._3_._peg_._1254 or 1423758_._3_._peg_._1512 or 1423758_._3_._peg_._259 or 1423758_._3_._peg_._698).
- 24 CDPglycerol + Diglucosyl-1,2 dimyristoylglycerol ⇌ 24 CMP + 24 H+ + Myristoyllipoteichoic acid (n=24), linked, unsubstituted in the cytosol. myristoyl-lipoteichoic acid synthesis (n=24), linked, unsubstituted (EC 2.7.8.12), encoded by 1423758_._3_._peg_._1906.
- 24 ATP + 24 D-Alanine + Myristoyllipoteichoic acid (n=24), linked, unsubstituted → 24 PPi + 24 AMP + 50 H+ + Myristoyllipoteichoic acid (n=24), linked, D-alanine substituted in the cytosol. myristoyl-lipoteichoic acid synthesis (n=24), unlinked, D-alanine substituted, encoded by 1423758_._3_._peg_._1811.
- 24 UDP-glucose + Myristoyllipoteichoic acid (n=24), linked, unsubstituted ⇌ 24 UDP + Myristoyllipoteichoic acid (n=24), linked, glucose substituted in the cytosol. myristoyl-lipoteichoic acid synthesis (n=24), linked, glucose substituted (EC 2.4.1.52), encoded by 1423758_._3_._peg_._1903.
- ATP + NH3 + Undecaprenyl-diphospho-N-acetylmuramoyl--N-acetylglucosamine-L-ala-D-glu-meso-2-6-diaminopimeloyl-D-ala-D-ala → ADP + Phosphate + H+ + Undecaprenyl-diphospho-N-acetylmuramoyl-(N-acetylglucosamine)-L-alanyl-D-glutaminyl-meso-2,6-diaminopimeloyl-D-alanyl-D-alanine in the cytosol. Undecaprenyl-diphospho-N-acetylmuramoyl-(N-acetylglucosamine)- (EC 6.3.1.2), encoded by 1423758_._3_._peg_._986.
- 45 CDPglycerol + N-Acetyl-beta-D-mannosaminyl-1,4-N-acetyl-D- glucosaminyldiphosphoundecaprenol ⇌ 45 CMP + 45 H+ + Prenol-45n teichoic acid in the cytosol. CDP-glycerol:poly(glycerophosphate) glycerophosphotransferase (EC 2.7.8.12), encoded by 1423758_._3_._peg_._1906 and 1423758_._3_._peg_._1906.
- 45 UDP-glucose + Prenol-45n teichoic acid ⇌ 45 UDP + Prenol-45n teichoic acid-glucose substituted in the cytosol. Poly(glycerol-phosphate) alpha-glucosyltransferase (EC 2.4.1.52), encoded by 1423758_._3_._peg_._1903.
- 45 ATP + 45 D-Alanine + Prenol-45n teichoic acid → 45 PPi + 45 AMP + 90 H+ + Prenol-45n teichoic acid-alanine substituted in the cytosol. D-alanine-poly(phosphoribitol) ligase (EC 6.1.1.13), encoded by 1423758_._3_._peg_._1811 and 1423758_._3_._peg_._1813 and 1423758_._3_._peg_._1814.
- AMP + Triphosphate ⇌ ADP + PPi in the cytosol. adenylate kinase (Inorganic triphosphate), encoded by 1423758_._3_._peg_._1353.
- H2O + 5-Hydroxyisourate → CO2 + H+ + Allantoin in the cytosol. rxn04133, no gene assigned.
- 24 CDPglycerol + Diglucosyl-1,2 dipalmitoylglycerol ⇌ 24 CMP + 24 H+ + Palmitoyllipoteichoic acid (n=24), linked, unsubstituted in the cytosol. palmitoyl-lipoteichoic acid synthesis (n=24), linked, unsubstituted (EC 2.7.8.12), encoded by 1423758_._3_._peg_._1906.
- 24 UDP-glucose + Palmitoyllipoteichoic acid (n=24), linked, unsubstituted ⇌ 24 UDP + Palmitoyllipoteichoic acid (n=24), linked, glucose substituted in the cytosol. palmitoyl-lipoteichoic acid synthesis (n=24), linked, glucose substituted (EC 2.4.1.52), encoded by 1423758_._3_._peg_._1903.
- 24 ATP + 24 D-Alanine + Palmitoyllipoteichoic acid (n=24), linked, unsubstituted → 24 PPi + 24 AMP + 48 H+ + Palmitoyllipoteichoic acid (n=24), linked, D-alanine substituted in the cytosol. palmitoyl-lipoteichoic acid synthesis (n=24), unlinked, D-alanine substituted, encoded by 1423758_._3_._peg_._1811.
- H2O2 + trdrd → 2 H2O + trdox in the cytosol. hydrogen peroxide reductase (thioredoxin) (EC 1.11.1.-), encoded by Thioredoxin.
- CMP-N-acetylneuraminate + GM1 ⇌ CMP + H+ + GD1b in the cytosol. rxn06759 (EC 2.4.99.8), encoded by 1423758_._3_._peg_._878.
- CTP + 1,2-ditetradecanoyl-sn-glycerol 3-phosphate ⇌ PPi + H+ + CDP-1,2-ditetradecanoylglycerol in the cytosol. CDP-diacylglycerol synthetase (n-C14:0) (EC 2.7.7.41), encoded by 1423758_._3_._peg_._208.
- H+ + ocdca + Glycerophosphoglycerol → H2O + 2-Acyl-sn-glycero-3-phosphoglycerol octadecanoyl in the cytosol. Lysophospholipase L2 (2-acylglycerophosphoglycerol, n-C18:0) (EC 3.1.1.5), no gene assigned.
- H+ + ocdca + 2-Acyl-sn-glycero-3-phosphoglycerol octadecanoyl → H2O + Phosphatidylglycerol dioctadecanoyl in the cytosol. Phospholipase A1 (phosphatidylglycerol, n-C18:0) (periplasm) (EC 3.1.1.32), no gene assigned.
- 2 Phosphatidylglycerol dioctadecanoyl → Glycerol + Stearoylcardiolipin (B. subtilis) in the cytosol. stearoyl-cardiolipin synthase, no gene assigned.
- H2O + Adenosine 3-5-bisphosphate → Phosphate + AMP in the cytosol. Adenosine 3',5'-bisphosphate 3'-phosphohydrolase (EC 3.1.3.7), no gene assigned.
- O2 + 2-Octaprenyl-6-methoxyphenol → H2O + 2-Octaprenyl-6-methoxy-1,4-benzoquinone in the cytosol. 2-octaprenyl-6-methoxyphenol hydroxylase, no gene assigned.
- H2O + 30 UDP-glucose + 30 UDP-N-acetyl-D-galactosamine → 30 UDP + 30 H+ + 30 UMP + tcam in the cytosol. TECA4S, no gene assigned.
- O2 + 2 2-Octaprenylphenol → 2 2-Octaprenyl-6-hydroxyphenol in the cytosol. 2-octaprenylphenol hydroxylase, no gene assigned.
- H+ + Glycerophosphoethanolamine + ocdca → H2O + 2-Acyl-sn-glycero-3-phosphoethanolamine (n-C18:0) in the cytosol. Lysophospholipase L2 (2-acylglycerophosphoethanolamine, n-C18:0) (EC 3.1.1.5), no gene assigned.
- H+ + ocdca + 2-Acyl-sn-glycero-3-phosphoethanolamine (n-C18:0) → H2O + phosphatidylethanolamine dioctadecanoyl in the cytosol. Phospholipase A1 (phosphatidylethanolamine, n-C18:0) (periplasm) (EC 3.1.1.32), no gene assigned.
- S-Adenosyl-L-methionine + Phospholipid olefinic fatty acid ⇌ S-Adenosyl-homocysteine + H+ + Phospholipid methylene fatty acid in the cytosol. S-Adenosyl-L-methionine:unsaturated-phospholipid methyltransferase (methenylating) (EC 2.1.1.16), encoded by 1423758_._3_._peg_._1782.
- S-Adenosyl-homocysteine + H+ + Menaquinone 7 → S-Adenosyl-L-methionine + 2dmmq7 in the cytosol. S-adenosylmethione:2-demthylmenaquinone methyltransferase (menaquinone 7), no gene assigned.
- NADH + CO2 + PPi + H+ + 2dmmq7 → NAD + 1-4-Dihydroxy-2-naphthoate + all-trans-Heptaprenyl diphosphate in the cytosol. 1,4-dihydroxy-2-naphthoate octaprenyltransferase, no gene assigned.
- NADPH + H+ + 11-methyl-3-oxo-dodecanoyl-ACP → NADP + 11-methyl-3-hydroxy-dodecanoyl-ACP in the cytosol. 11-methyl-3-oxo-dodecanoyl-ACP:NADP+ oxidoreductase (EC 1.1.1.0), no gene assigned.
- 11-methyl-3-hydroxy-dodecanoyl-ACP → H2O + 11-methyl-trans-dodec-2-enoyl-ACP in the cytosol. 11-methyl-3-hydroxy-dodecanoyl-ACP hydro-lyase (EC 4.2.1.0), no gene assigned.
- NADPH + H+ + 11-methyl-trans-dodec-2-enoyl-ACP → NADP + 11-methyl-dodecanoyl-ACP in the cytosol. 11-methyl-trans-dodec-2-enoyl-ACP:NADP+ oxidoreductase (A-specific) (EC 1.3.1.0), no gene assigned.
- Malonyl-acyl-carrierprotein- + 11-methyl-dodecanoyl-ACP → CO2 + ACP + 13-methyl-3-oxo-tetra-decanoyl-ACP in the cytosol. 11-methyl-dodecanoyl-ACP:malonyl-[acyl-carrier-protein] C-acyltransferase (decarboxylating) (EC 2.3.1.0), no gene assigned.
- Isovaleryl-CoA + ACP → CoA + H+ + isovaleryl-ACP in the cytosol. 3-methylbutanoyl-CoA:[acyl-carrier-protein] transferase (EC 2.3.1.0), no gene assigned.
- Malonyl-acyl-carrierprotein- + isovaleryl-ACP → CO2 + ACP + 5-methyl-3-oxo-hexanoyl-ACP in the cytosol. 3-methylbutanoyl-ACP:malonyl-[acyl-carrier-protein] C-acyltransferase (decarboxylating) (EC 2.3.1.0), no gene assigned.
- 8 H2O + 16 NADP + 7 CO2 + 7 ACP + Octadecanoyl-ACP → 16 NADPH + 15 H+ + Acetoacetyl-ACP + 7 Malonyl-acyl-carrierprotein- in the cytosol. Fatty acid biosynthesis (n-C18:0), no gene assigned.
- Malonyl-acyl-carrierprotein- + 9-methyl-decanoyl-ACP → CO2 + ACP + 11-methyl-3-oxo-dodecanoyl-ACP in the cytosol. 9-methyl-decanoyl-ACP:malonyl-[acyl-carrier-protein] C-acyltransferase (decarboxylating) (EC 2.3.1.0), no gene assigned.
- 2-Methylbutyryl-CoA + ACP → CoA + H+ + 2-methylbutyryl-ACP in the cytosol. 2-methylbutanoyl-CoA:[acyl-carrier-protein] transferase (EC 2.3.1.0), no gene assigned.
- Malonyl-acyl-carrierprotein- + 2-methylbutyryl-ACP → CO2 + ACP + 4-methyl-3-oxo-hexanoyl-ACP in the cytosol. 4-methyl-3-oxo-hexanoyl-ACP:malonyl-[acyl-carrier-protein] C-acyltransferase (decarboxylating) (EC 2.3.1.0), no gene assigned.
- NADPH + H+ + 4-methyl-3-oxo-hexanoyl-ACP → NADP + 4-methyl-3-hydroxy-hexanoyl-ACP in the cytosol. 4-methyl-3-oxo-hexanoyl-ACP:NADP+ oxidoreductase (EC 1.1.1.0), no gene assigned.
- 4-methyl-3-hydroxy-hexanoyl-ACP → H2O + 4-methyl-trans-hex-2-enoyl-ACP in the cytosol. 4-methyl-3-hydroxy-hexanoyl-ACP hydro-lyase (EC 4.2.1.0), no gene assigned.
- NADPH + H+ + 4-methyl-trans-hex-2-enoyl-ACP → NADP + 4-methyl-hexanoyl-ACP in the cytosol. 4-methyl-trans-hex-2-enoyl-ACP:NADP+ oxidoreductase (A-specific) (EC 1.3.1.0), no gene assigned.
- Malonyl-acyl-carrierprotein- + 4-methyl-hexanoyl-ACP → CO2 + ACP + 6-methyl-3-oxo-octanoyl-ACP in the cytosol. 4-methyl-hexanoyl-ACP:malonyl-[acyl-carrier-protein] C-acyltransferase (decarboxylating) (EC 2.3.1.0), no gene assigned.
- NADPH + H+ + 6-methyl-3-oxo-octanoyl-ACP → NADP + 6-methyl-3-hydroxy-octanoyl-ACP in the cytosol. 6-methyl-3-oxo-octanoyl-ACP:NADP+ oxidoreductase (EC 1.1.1.0), no gene assigned.
- 6-methyl-3-hydroxy-octanoyl-ACP → H2O + 6-methyl-trans-oct-2-enoyl-ACP in the cytosol. 6-methyl-3-hydroxy-octanoyl-ACP hydro-lyase (EC 4.2.1.0), no gene assigned.
- NADPH + H+ + 6-methyl-trans-oct-2-enoyl-ACP → NADP + 6-methyl-octanoyl-ACP in the cytosol. 6-methyl-trans-oct-2-enoyl-ACP:NADP+ oxidoreductase (A-specific) (EC 1.3.1.0), no gene assigned.
- Malonyl-acyl-carrierprotein- + 6-methyl-octanoyl-ACP → CO2 + ACP + 8-methyl-3-oxo-decanoyl-ACP in the cytosol. 6-methyl-octanoyl-ACP:malonyl-[acyl-carrier-protein] C-acyltransferase (decarboxylating) (EC 2.3.1.0), no gene assigned.
- NADPH + H+ + 8-methyl-3-oxo-decanoyl-ACP → NADP + 8-methyl-3-hydroxy-decanoyl-ACP in the cytosol. 8-methyl-3-oxo-decanoyl-ACP:NADP+ oxidoreductase (EC 1.1.1.0), no gene assigned.
- 8-methyl-3-hydroxy-decanoyl-ACP → H2O + 8-methyl-trans-dec-2-enoyl-ACP in the cytosol. 8-methyl-3-hydroxy-decanoyl-ACP hydro-lyase (EC 4.2.1.0), no gene assigned.
- NADH + H+ + 8-methyl-trans-dec-2-enoyl-ACP → NAD + 8-methyl-decanoyl-ACP in the cytosol. 8-methyl-trans-dec-2-enoyl-ACP:NAD+ oxidoreductase (A-specific) (EC 1.3.1.0), no gene assigned.
- Malonyl-acyl-carrierprotein- + 8-methyl-decanoyl-ACP → CO2 + ACP + 10-methyl-3-oxo-dodecanoyl-ACP in the cytosol. 8-methyl-decanoyl-ACP:malonyl-[acyl-carrier-protein] C-acyltransferase (decarboxylating) (EC 2.3.1.0), no gene assigned.
- NADPH + H+ + 10-methyl-3-oxo-dodecanoyl-ACP → NADP + 10-methyl-3-hydroxy-dodecanoyl-ACP in the cytosol. 10-methyl-3-oxo-dodecanoyl-ACP:NADP+ oxidoreductase (EC 1.1.1.0), no gene assigned.
- 10-methyl-3-hydroxy-dodecanoyl-ACP → H2O + 10-methyl-trans-dodec-2-enoyl-ACP in the cytosol. 10-methyl-3-hydroxy-dodecanoyl-ACP hydro-lyase (EC 4.2.1.0), no gene assigned.
- NADPH + H+ + 10-methyl-trans-dodec-2-enoyl-ACP → NADP + 10-methyl-dodecanoyl-ACP in the cytosol. 10-methyl-trans-dodec-2-enoyl-ACP:NADP+ oxidoreductase (A-specific) (EC 1.3.1.0), no gene assigned.
- Malonyl-acyl-carrierprotein- + 10-methyl-dodecanoyl-ACP → CO2 + ACP + 12-methyl-3-oxo-tetra-decanoyl-ACP in the cytosol. 10-methyl-dodecanoyl-ACP:malonyl-[acyl-carrier-protein] C-acyltransferase (decarboxylating) (EC 2.3.1.0), no gene assigned.
- NADPH + H+ + 12-methyl-3-oxo-tetra-decanoyl-ACP → NADP + 12-methyl-3-hydroxy-tetra-decanoyl-ACP in the cytosol. 12-methyl-3-oxo-tetra-decanoyl-ACP:NADP+ oxidoreductase (EC 1.1.1.0), no gene assigned.
- 12-methyl-3-hydroxy-tetra-decanoyl-ACP → H2O + 12-methyl-trans-tetra-dec-2-enoyl-ACP in the cytosol. 12-methyl-3-hydroxy-tetra-decanoyl-ACP hydro-lyase (EC 4.2.1.0), no gene assigned.
- NADPH + H+ + 12-methyl-trans-tetra-dec-2-enoyl-ACP → NADP + 12-methyl-tetra-decanoyl-ACP in the cytosol. 12-methyl-trans-tetra-dec-2-enoyl-ACP:NADP+ oxidoreductase (A-specific) (EC 1.3.1.0), no gene assigned.
- Malonyl-acyl-carrierprotein- + 12-methyl-tetra-decanoyl-ACP → CO2 + ACP + 14-methyl-3-oxo-hexa-decanoyl-ACP in the cytosol. 12-methyl-tetra-decanoyl-ACP:malonyl-[acyl-carrier-protein] C-acyltransferase (decarboxylating) (EC 2.3.1.0), no gene assigned.
- NADPH + H+ + 14-methyl-3-oxo-hexa-decanoyl-ACP → NADP + 14-methyl-3-hydroxy-hexa-decanoyl-ACP in the cytosol. 14-methyl-3-oxo-hexa-decanoyl-ACP:NADP+ oxidoreductase (EC 1.1.1.0), no gene assigned.
- 14-methyl-3-hydroxy-hexa-decanoyl-ACP → H2O + 14-methyl-trans-hexa-dec-2-enoyl-ACP in the cytosol. 14-methyl-3-hydroxy-hexa-decanoyl-ACP hydro-lyase (EC 4.2.1.0), no gene assigned.
- NADPH + H+ + 14-methyl-trans-hexa-dec-2-enoyl-ACP → NADP + 14-methyl-hexa-decanoyl-ACP in the cytosol. 14-methyl-trans-hexa-dec-2-enoyl-ACP:NADP+ oxidoreductase (A-specific) (EC 1.3.1.0), no gene assigned.
- CoA + 2 H+ + 14-methyl-hexa-decanoyl-ACP → fa12coa + ACP in the cytosol. 14-methyl-hexa-decanoyl-ACP:[acyl-carrier-protein] transferase (EC 2.3.1.0), no gene assigned.
- Malonyl-acyl-carrierprotein- + 13-methyl-tetra-decanoyl-ACP → CO2 + ACP + 15-methyl-3-oxo-hexa-decanoyl-ACP in the cytosol. 13-methyl-tetra-decanoyl-ACP:malonyl-[acyl-carrier-protein] C-acyltransferase (decarboxylating) (EC 2.3.1.0), no gene assigned.
- NADPH + H+ + 15-methyl-3-oxo-hexa-decanoyl-ACP → NADP + 15-methyl-3-hydroxy-hexa-decanoyl-ACP in the cytosol. 15-methyl-3-oxo-hexa-decanoyl-ACP:NADP+ oxidoreductase (EC 1.1.1.0), no gene assigned.
- 15-methyl-3-hydroxy-hexa-decanoyl-ACP → H2O + 15-methyl-trans-hexa-dec-2-enoyl-ACP in the cytosol. 15-methyl-3-hydroxy-hexa-decanoyl-ACP hydro-lyase (EC 4.2.1.0), no gene assigned.
- NADH + H+ + 15-methyl-trans-hexa-dec-2-enoyl-ACP → NAD + 15-methyl-hexa-decanoyl-ACP in the cytosol. 15-methyl-trans-hexa-dec-2-enoyl-ACP:NAD+ oxidoreductase (A-specific) (EC 1.3.1.0), no gene assigned.
- CoA + 2 H+ + 15-methyl-hexa-decanoyl-ACP → fa11coa + ACP in the cytosol. 15-methyl-hexa-decanoyl-ACP:[acyl-carrier-protein] transferase (EC 2.3.1.0), no gene assigned.
- Malonyl-acyl-carrierprotein- + 5-methyl-hexanoyl-ACP → CO2 + ACP + 7-methyl-3-oxo-octanoyl-ACP in the cytosol. 5-methyl-hexanoyl-ACP:malonyl-[acyl-carrier-protein] C-acyltransferase (decarboxylating) (EC 2.3.1.0), no gene assigned.
- NADPH + H+ + 7-methyl-3-oxo-octanoyl-ACP → NADP + 7-methyl-3-hydroxy-octanoyl-ACP in the cytosol. 7-methyl-3-oxo-octanoyl-ACP:NADP+ oxidoreductase (EC 1.1.1.0), no gene assigned.
- 7-methyl-3-hydroxy-octanoyl-ACP → H2O + 7-methyl-trans-oct-2-enoyl-ACP in the cytosol. 7-methyl-3-hydroxy-octanoyl-ACP hydro-lyase (EC 4.2.1.0), no gene assigned.
- NADPH + H+ + 7-methyl-trans-oct-2-enoyl-ACP → NADP + 7-methyl-octanoyl-ACP in the cytosol. 7-methyl-trans-oct-2-enoyl-ACP:NADP+ oxidoreductase (A-specific) (EC 1.3.1.0), no gene assigned.
- Malonyl-acyl-carrierprotein- + 7-methyl-octanoyl-ACP → CO2 + ACP + 9-methyl-3-oxo-decanoyl-ACP in the cytosol. 7-methyl-octanoyl-ACP:malonyl-[acyl-carrier-protein] C-acyltransferase (decarboxylating) (EC 2.3.1.0), no gene assigned.
- NADPH + H+ + 9-methyl-3-oxo-decanoyl-ACP → NADP + 9-methyl-3-hydroxy-decanoyl-ACP in the cytosol. 9-methyl-3-oxo-decanoyl-ACP:NADP+ oxidoreductase (EC 1.1.1.0), no gene assigned.
- 9-methyl-3-hydroxy-decanoyl-ACP → H2O + 9-methyl-trans-dec-2-enoyl-ACP in the cytosol. 9-methyl-3-hydroxy-decanoyl-ACP hydro-lyase (EC 4.2.1.0), no gene assigned.
- NADH + H+ + 9-methyl-trans-dec-2-enoyl-ACP → NAD + 9-methyl-decanoyl-ACP in the cytosol. 9-methyl-trans-dec-2-enoyl-ACP:NAD+ oxidoreductase (A-specific) (EC 1.3.1.0), no gene assigned.
- NADPH + H+ + 5-methyl-3-oxo-hexanoyl-ACP → NADP + 5-methyl-3-hydroxy-hexanoyl-ACP in the cytosol. 5-methyl-3-oxo-hexanoyl-ACP:NADP+ oxidoreductase (EC 1.1.1.0), no gene assigned.
- 5-methyl-3-hydroxy-hexanoyl-ACP → H2O + 5-methyl-trans-hex-2-enoyl-ACP in the cytosol. 5-methyl-3-hydroxy-hexanoyl-ACP hydro-lyase (EC 4.2.1.0), no gene assigned.
- NADH + H+ + 5-methyl-trans-hex-2-enoyl-ACP → NAD + 5-methyl-hexanoyl-ACP in the cytosol. 5-methyl-trans-hex-2-enoyl-ACP:NAD+ oxidoreductase (A-specific) (EC 1.3.1.0), no gene assigned.
- NADPH + H+ + 13-methyl-3-oxo-tetra-decanoyl-ACP → NADP + 13-methyl-3-hydroxy-tetra-decanoyl-ACP in the cytosol. 13-methyl-3-oxo-tetra-decanoyl-ACP:NADP+ oxidoreductase (EC 1.1.1.0), no gene assigned.
- 13-methyl-3-hydroxy-tetra-decanoyl-ACP → H2O + 13-methyl-trans-tetra-dec-2-enoyl-ACP in the cytosol. 13-methyl-3-hydroxy-tetra-decanoyl-ACP hydro-lyase (EC 4.2.1.0), no gene assigned.
- NADPH + H+ + 13-methyl-trans-tetra-dec-2-enoyl-ACP → NADP + 13-methyl-tetra-decanoyl-ACP in the cytosol. 13-methyl-trans-tetra-dec-2-enoyl-ACP:NADP+ oxidoreductase (A-specific) (EC 1.3.1.0), no gene assigned.